Pathway: Nucleotide metabolism - Mariprofundus ferrinatatus
KEGG pathway mfn01232
Organism: Mariprofundus ferrinatatus (Prokaryotes > Bacteria > other Pseudomonadota > Mariprofundus)
Genes are placed on KEGG's reference pathway by orthology. The organism may not use every step.
Class: Pathway map

## Guanine ribonucleotide biosynthesis, IMP => GDP,GTP (module M00050, complete in this genome)
Step 1: IMP => Xanthosine 5'-phosphate. IMP + NAD+ + H2O <=> Xanthosine 5'-phosphate + NADH + H+ (R01130, EC 1.1.1.205). Catalysed by IMP dehydrogenase: Ga0123462_0502.
Step 2: Xanthosine 5'-phosphate => GMP. ATP + Xanthosine 5'-phosphate + Ammonia <=> AMP + Diphosphate + GMP (R01230, EC 6.3.5.2). Catalysed by GMP synthase (glutamine-hydrolysing): Ga0123462_0503. Alternatively: ATP + Xanthosine 5'-phosphate + L-Glutamine + H2O <=> AMP + Diphosphate + GMP + L-Glutamate (R01231, EC 6.3.5.2). Catalysed by GMP synthase (glutamine-hydrolysing): Ga0123462_0503.
Step 3: GMP <=> GDP. ATP + GMP <=> ADP + GDP (R00332, EC 2.7.4.8). Catalysed by guanylate kinase: Ga0123462_1212.
Step 4: GDP <=> GTP. ATP + GDP <=> ADP + GTP (R00330, EC 2.7.4.6). Catalysed by nucleoside-diphosphate kinase: Ga0123462_1024.

## Pyrimidine ribonucleotide biosynthesis, UMP => UDP/UTP,CDP/CTP (module M00052, complete in this genome)
Step 1: UMP <=> UDP. ATP + UMP <=> ADP + UDP (R00158, EC 2.7.4.22). Catalysed by uridylate kinase: Ga0123462_1481.
Step 2: UDP <=> UTP. ATP + UDP <=> ADP + UTP (R00156, EC 2.7.4.6). Catalysed by nucleoside-diphosphate kinase: Ga0123462_1024.
Step 3: UTP => CTP. ATP + UTP + Ammonia <=> ADP + Orthophosphate + CTP (R00571, EC 6.3.4.2). Catalysed by CTP synthase: Ga0123462_0445. Alternatively: ATP + UTP + L-Glutamine + H2O <=> ADP + Orthophosphate + CTP + L-Glutamate (R00573, EC 6.3.4.2). Catalysed by CTP synthase: Ga0123462_0445.
Step 4: CTP <=> CDP. ATP + CDP <=> ADP + CTP (R00570, EC 2.7.4.6). Catalysed by nucleoside-diphosphate kinase: Ga0123462_1024.

## Adenine ribonucleotide biosynthesis, IMP => ADP,ATP (module M00049, complete in this genome)
Step 1: IMP => N6-(1,2-Dicarboxyethyl)-AMP. GTP + IMP + L-Aspartate <=> GDP + Orthophosphate + N6-(1,2-Dicarboxyethyl)-AMP (R01135, EC 6.3.4.4). Catalysed by adenylosuccinate synthase: Ga0123462_1161.
Step 2: N6-(1,2-Dicarboxyethyl)-AMP => AMP. N6-(1,2-Dicarboxyethyl)-AMP <=> Fumarate + AMP (R01083, EC 4.3.2.2). Catalysed by adenylosuccinate lyase: Ga0123462_0524.
Step 3: AMP <=> ADP. ATP + AMP <=> 2 ADP (R00127, EC 2.7.4.3). Catalysed by adenylate kinase: Ga0123462_1916.
Step 4: ADP <=> ATP. ATP + NDP <=> ADP + Nucleoside triphosphate (R00331, EC 2.7.4.6). Catalysed by nucleoside-diphosphate kinase: Ga0123462_1024.

## Deoxyribonucleotide biosynthesis, ADP/GDP/CDP/UDP => dATP/dGTP/dCTP/dUTP (module M00053, partly present)
Step 1: ADP => dADP. dADP + Thioredoxin disulfide + H2O <=> Thioredoxin + ADP (R02017, EC 1.17.4.1). Catalysed by ribonucleoside-diphosphate reductase alpha chain: Ga0123462_0150.
Step 2: dADP <=> dATP. ATP + dADP <=> ADP + dATP (R01137, EC 2.7.4.6). Catalysed by nucleoside-diphosphate kinase: Ga0123462_1024.
Step 3: New starting compound: GDP => dGDP. dGDP + Thioredoxin disulfide + H2O <=> GDP + Thioredoxin (R02019, EC 1.17.4.1). Catalysed by ribonucleoside-diphosphate reductase alpha chain: Ga0123462_0150.
Step 4: dGDP <=> dGTP. ATP + dGDP <=> ADP + dGTP (R01857, EC 2.7.4.6). Catalysed by nucleoside-diphosphate kinase: Ga0123462_1024.
Step 5: New starting compound: CDP => dCDP. dCDP + Thioredoxin disulfide + H2O <=> Thioredoxin + CDP (R02024, EC 1.17.4.1). Catalysed by ribonucleoside-diphosphate reductase alpha chain: Ga0123462_0150.
Step 6: dCDP <=> dCTP. ATP + dCDP <=> ADP + dCTP (R02326, EC 2.7.4.6). Catalysed by nucleoside-diphosphate kinase: Ga0123462_1024.
Step 7: New starting compound: UDP <=> dUDP. dUDP + Thioredoxin disulfide + H2O <=> Thioredoxin + UDP (R02018, EC 1.17.4.1). Catalysed by ribonucleoside-diphosphate reductase alpha chain: Ga0123462_0150.
Step 8: dUDP <=> dUTP. ATP + dUDP <=> ADP + dUTP (R02331, EC 2.7.4.6). Catalysed by nucleoside-diphosphate kinase: Ga0123462_1024.

## Pyrimidine deoxyribonucleotide biosynthesis, UDP => dTTP (module M00938, partly present)
Step 1: UDP <=> dUDP. Reaction R02018 (Ga0123462_0150), as in step 7 of module M00053.
Step 2: dUDP <=> dUTP. Reaction R02331 (Ga0123462_1024), as in step 8 of module M00053.
Step 3: dUTP => dUMP. dUTP + H2O <=> dUMP + Diphosphate (R02100, EC 3.6.1.23). Catalysed by dUTP diphosphatase: Ga0123462_0519.
Step 4: dUMP => dTMP. dUMP + 5,10-Methylenetetrahydrofolate <=> Dihydrofolate + dTMP (R02101, EC 2.1.1.45). Catalysed by thymidylate synthase: Ga0123462_2012.
Step 5: dTMP => dTDP. ATP + dTMP <=> ADP + dTDP (R02094, EC 2.7.4.9). Catalysed by dTMP kinase: Ga0123462_1227.
Step 6: dTDP <=> dTTP. ATP + dTDP <=> ADP + dTTP (R02093, EC 2.7.4.6). Catalysed by nucleoside-diphosphate kinase: Ga0123462_1024.

## Adenine ribonucleotide degradation, AMP => Urate (module M00958, partly present)
Step 1: AMP => IMP. Reaction R00181. No gene is listed for this step.
Step 2: IMP => Inosine. IMP + H2O <=> Inosine + Orthophosphate (R01126, EC 3.1.3.5). Catalysed by 5'-nucleotidase: Ga0123462_0850.
Step 3: From the substrate of step 1: AMP => Adenosine. AMP + H2O <=> Adenosine + Orthophosphate (R00183, EC 3.1.3.5). Catalysed by 5'-nucleotidase: Ga0123462_0850.
Step 4: Adenosine => Inosine. Adenosine + H2O <=> Inosine + Ammonia (R01560, EC 3.5.4.4). Catalysed by purine-nucleoside/S-methyl-5'-thioadenosine phosphorylase / adenosine deaminase: Ga0123462_0726.
Step 5: Inosine <=> Hypoxanthine. Inosine + Orthophosphate <=> Hypoxanthine + alpha-D-Ribose 1-phosphate (R01863, EC 2.4.2.1). Catalysed by purine-nucleoside/S-methyl-5'-thioadenosine phosphorylase / adenosine deaminase: Ga0123462_0726; purine/pyrimidine-nucleoside phosphorylase: Ga0123462_0428.
Step 6: Hypoxanthine => Xanthine. Reaction R01768 or R01769. No gene is listed for this step.
Step 7: Xanthine => Urate. Reaction R02103 or R02107. No gene is listed for this step.

## Guanine ribonucleotide degradation, GMP => Urate (module M00959, partly present)
Step 1: GMP => Guanosine. GMP + H2O <=> Guanosine + Orthophosphate (R01227, EC 3.1.3.5). Catalysed by 5'-nucleotidase: Ga0123462_0850.
Step 2: Guanosine <=> Guanine. Guanosine + Orthophosphate <=> Guanine + alpha-D-Ribose 1-phosphate (R02147, EC 2.4.2.1). Catalysed by purine-nucleoside/S-methyl-5'-thioadenosine phosphorylase / adenosine deaminase: Ga0123462_0726; purine/pyrimidine-nucleoside phosphorylase: Ga0123462_0428.
Step 3: Guanine => Xanthine. Reaction R01676. No gene is listed for this step.
Step 4: Xanthine => Urate. Reaction R02103 or R02107. No gene is listed for this step.

## Further reactions
- Adenine <=> AMP. AMP + Diphosphate <=> Adenine + 5-Phospho-alpha-D-ribose 1-diphosphate (R00190, EC 2.4.2.7). Catalysed by adenine phosphoribosyltransferase: Ga0123462_1035.
- dGTP => Deoxyguanosine. dGTP + H2O <=> Deoxyguanosine + Triphosphate (R01856, EC 3.1.5.1). Catalysed by dGTPase: Ga0123462_0580.
- dGMP => Deoxyguanosine. dGMP + H2O <=> Deoxyguanosine + Orthophosphate (R01968, EC 3.1.3.5). Catalysed by 5'-nucleotidase: Ga0123462_0850.
- dGMP <=> dGDP. ATP + dGMP <=> ADP + dGDP (R02090, EC 2.7.4.8). Catalysed by guanylate kinase: Ga0123462_1212.
- Cytosine => Uracil. Cytosine + H2O <=> Uracil + Ammonia (R00974, EC 3.5.4.1). Catalysed by cytosine/creatinine deaminase: Ga0123462_2024.
- Uracil => UMP. UMP + Diphosphate <=> Uracil + 5-Phospho-alpha-D-ribose 1-diphosphate (R00966, EC 2.4.2.9). Catalysed by pyrimidine operon attenuation protein / uracil phosphoribosyltransferase: Ga0123462_1960.
- UMP => Uridine. UMP + H2O <=> Uridine + Orthophosphate (R00963, EC 3.1.3.5). Catalysed by 5'-nucleotidase: Ga0123462_0850.
- Uridine <=> Uracil. Uridine + Orthophosphate <=> Uracil + alpha-D-Ribose 1-phosphate (R01876, EC 2.4.2.2). Catalysed by purine/pyrimidine-nucleoside phosphorylase: Ga0123462_0428.
- CMP => Cytidine. CMP + H2O <=> Cytidine + Orthophosphate (R00511, EC 3.1.3.5). Catalysed by 5'-nucleotidase: Ga0123462_0850.
- CMP <=> CDP. ATP + CMP <=> ADP + CDP (R00512, EC 2.7.4.25). Catalysed by CMP/dCMP kinase: Ga0123462_0574.
- Cytidine <=> Cytosine. Cytidine + Orthophosphate <=> Cytosine + alpha-D-Ribose 1-phosphate (R02296, EC 2.4.2.2). Catalysed by purine/pyrimidine-nucleoside phosphorylase: Ga0123462_0428.
- dUMP => dUDP. ATP + dUMP <=> ADP + dUDP (R02098, EC 2.7.4.9). Catalysed by dTMP kinase: Ga0123462_1227.
- dUMP => Deoxyuridine. dUMP + H2O <=> Deoxyuridine + Orthophosphate (R02102, EC 3.1.3.5). Catalysed by 5'-nucleotidase: Ga0123462_0850.
- dCMP => Deoxycytidine. dCMP + H2O <=> Deoxycytidine + Orthophosphate (R01664, EC 3.1.3.5). Catalysed by 5'-nucleotidase: Ga0123462_0850.
- dCMP <=> dCDP. ATP + dCMP <=> ADP + dCDP (R01665, EC 2.7.4.25). Catalysed by CMP/dCMP kinase: Ga0123462_0574.
- dCTP => dUTP. dCTP + H2O <=> dUTP + Ammonia (R02325, EC 3.5.4.13). Catalysed by dCTP deaminase: Ga0123462_0262.
- dTMP => Thymidine. dTMP + H2O <=> Thymidine + Orthophosphate (R01569, EC 3.1.3.5). Catalysed by 5'-nucleotidase: Ga0123462_0850.
- Thymidine <=> Thymine. Thymidine + Orthophosphate <=> Thymine + 2-Deoxy-D-ribose 1-phosphate (R01570, EC 2.4.2.2, 2.4.2.4). Catalysed by thymidine phosphorylase: Ga0123462_0807; purine/pyrimidine-nucleoside phosphorylase: Ga0123462_0428.
- dTTP => dTMP. dTTP + H2O <=> dTMP + Diphosphate (R11323, EC 3.6.1.-). Catalysed by nucleoside triphosphate pyrophosphatase: Ga0123462_1735.
- Adenosine <=> Adenine. Adenosine + Orthophosphate <=> Adenine + alpha-D-Ribose 1-phosphate (R01561, EC 2.4.2.1). Catalysed by purine-nucleoside/S-methyl-5'-thioadenosine phosphorylase / adenosine deaminase: Ga0123462_0726; purine/pyrimidine-nucleoside phosphorylase: Ga0123462_0428.
- Xanthosine 5'-phosphate => Xanthosine. Xanthosine 5'-phosphate + H2O <=> Xanthosine + Orthophosphate (R02719, EC 3.1.3.5). Catalysed by 5'-nucleotidase: Ga0123462_0850.
- Xanthosine <=> Xanthine. Xanthosine + Orthophosphate <=> Xanthine + alpha-D-Ribose 1-phosphate (R02297, EC 2.4.2.1). Catalysed by purine/pyrimidine-nucleoside phosphorylase: Ga0123462_0428.
- UTP => UMP. UTP + H2O <=> UMP + Diphosphate (R00662, EC 3.6.1.-). Catalysed by nucleoside triphosphate pyrophosphatase: Ga0123462_1735.
- CTP => CMP. CTP + H2O <=> CMP + Diphosphate (R00515, EC 3.6.1.-). Catalysed by nucleoside triphosphate pyrophosphatase: Ga0123462_1735.
- XTP => Xanthosine 5'-phosphate. XTP + H2O <=> Xanthosine 5'-phosphate + Diphosphate (R02720, EC 3.6.1.66). Catalysed by XTP/dITP diphosphohydrolase: Ga0123462_0347.
- dIDP <=> dITP. ATP + dIDP <=> ADP + dITP (R03530, EC 2.7.4.6). Catalysed by nucleoside-diphosphate kinase: Ga0123462_1024.
- dITP => 2'-Deoxyinosine 5'-phosphate. dITP + H2O <=> 2'-Deoxyinosine 5'-phosphate + Diphosphate (R03531, EC 3.6.1.66). Catalysed by XTP/dITP diphosphohydrolase: Ga0123462_0347.
- 2'-Deoxyinosine 5'-phosphate => Deoxyinosine. 2'-Deoxyinosine 5'-phosphate + H2O <=> Deoxyinosine + Orthophosphate (R12958, EC 3.1.3.5). Catalysed by 5'-nucleotidase: Ga0123462_0850.
- IDP <=> ITP. ATP + IDP <=> ADP + ITP (R00722, EC 2.7.4.6). Catalysed by nucleoside-diphosphate kinase: Ga0123462_1024.
- dAMP <=> dADP. ATP + dAMP <=> ADP + dADP (R01547, EC 2.7.4.3). Catalysed by adenylate kinase: Ga0123462_1916.
- dAMP => Deoxyadenosine. dAMP + H2O <=> Deoxyadenosine + Orthophosphate (R02088, EC 3.1.3.5). Catalysed by 5'-nucleotidase: Ga0123462_0850.

## Modules complete in this genome
- Adenine ribonucleotide biosynthesis, IMP => ADP,ATP (M00049)
- Guanine ribonucleotide biosynthesis, IMP => GDP,GTP (M00050)
- Pyrimidine ribonucleotide biosynthesis, UMP => UDP/UTP,CDP/CTP (M00052)
